phaeogem Ectocarpus sp6 SP: anandamide biosynthesis I
Organism: Ectocarpus
5 reactions and 60 genes.

reaction | equation | compartment | EC | gene rule | PMID
RXN-20502 | an N-arachidonoyl-phosphatidylethanolamine + H2O → anandamide + a phosphatidate + H+ | cytosol | - | Ecto_sp6_S_contig65_15390_1 | -
RXN-20514 | a 1-arachidonoyl-2-acyl-sn-glycerol 3-phosphate + H2O → a 1-arachidonoyl-2-acyl-sn-glycerol + phosphate | cytosol | - | (Ecto_sp6_S_contig83_17544_1) or (Ecto_sp6_S_contig76_16675_1) or (Ecto_sp6_S_contig101_801_1) or (Ecto_sp6_S_contig37_10711_1) or (Ecto_sp6_S_contig22_6775_1) or (Ecto_sp6_S_contig18_5250_1) or (Ecto_sp6_S_contig12_2113_1) | -
RXN-20511 | a 1-arachidonoyl-2-acyl-sn-glycerol + CDP-choline → a 1-arachidonoyl-2-acyl-sn-glycero-3-phosphocholine + CMP + H+ | cytosol | - | (Ecto_sp6_S_contig159_4363_1 and Ecto_sp6_S_contig139_3379_1 and Ecto_sp6_S_contig31_9432_1) or (Ecto_sp6_S_contig159_4363_1 and Ecto_sp6_S_contig139_3379_1) or (Ecto_sp6_S_contig31_9432_1) or (Ecto_sp6_S_contig159_4363_1) or (Ecto_sp6_S_contig139_3379_1) or (Ecto_sp6_S_contig53_13843_1) or (Ecto_sp6_S_contig4_11368_1) | -
RXN-20556 | sn-glycero-3-phospho-N-(arachidonoyl)ethanolamine + H2O → anandamide + sn-glycerol 3-phosphate + H+ | cytosol | - | (Ecto_sp6_S_contig98_18786_1) or (Ecto_sp6_S_contig82_17417_1) or (Ecto_sp6_S_contig10_622_1) or (Ecto_sp6_S_contig113_1609_1) or (Ecto_sp6_S_contig10_620_1 and Ecto_sp6_S_contig117_1832_1 and Ecto_sp6_S_contig15_4135_1 and Ecto_sp6_S_contig46_12631_1 and Ecto_sp6_S_contig11_1354_1 and Ecto_sp6_S_contig15_4002_1 and Ecto_sp6_S_contig15_4061_1 and Ecto_sp6_S_contig99_18818_1 and Ecto_sp6_S_contig113_1627_1 and Ecto_sp6_S_contig42_12099_1 and Ecto_sp6_S_contig133_3189_1 and Ecto_sp6_S_contig133_3162_1 and Ecto_sp6_S_contig15_4095_1 and Ecto_sp6_S_contig152_4247_1 and Ecto_sp6_S_contig115_1693_1 and Ecto_sp6_S_contig62_15036_1 and Ecto_sp6_S_contig10_599_1 and Ecto_sp6_S_contig20_6209_1 and Ecto_sp6_S_contig86_17729_1 and Ecto_sp6_S_contig48_12946_1 and Ecto_sp6_S_contig40_11736_1 and Ecto_sp6_S_contig86_17717_1 and Ecto_sp6_S_contig113_1624_1 and Ecto_sp6_S_contig72_16399_1 and Ecto_sp6_S_contig47_12726_1 and Ecto_sp6_S_contig4_11353_1 and Ecto_sp6_S_contig379_10849_1 and Ecto_sp6_S_contig108_1155_1 and Ecto_sp6_S_contig120_2259_1 and Ecto_sp6_S_contig72_16398_1 and Ecto_sp6_S_contig67_15565_1 and Ecto_sp6_S_contig379_10851_1 and Ecto_sp6_S_contig108_1145_1) or (Ecto_sp6_S_contig45_12552_1) or (Ecto_sp6_S_contig53_13795_1) | -
RXN-20560 | an N-arachidonoyl-phosphatidylethanolamine + H2O → an N-arachidonoyl-1-lysophosphatidylethanolamine + a fatty acid + H+ | cytosol | - | (Ecto_sp6_S_contig33_9970_1) or (Ecto_sp6_S_contig21_6509_1) or (Ecto_sp6_S_contig71_16287_1 and Ecto_sp6_S_contig71_16286_1) or (Ecto_sp6_S_contig29_8547_1) or (Ecto_sp6_S_contig46_12630_1) or (Ecto_sp6_S_contig133_3199_1 and Ecto_sp6_S_contig133_3021_1) | -

Genes: Ecto_sp6_S_contig65_15390_1, Ecto_sp6_S_contig159_4363_1, Ecto_sp6_S_contig139_3379_1, Ecto_sp6_S_contig31_9432_1, Ecto_sp6_S_contig53_13843_1, Ecto_sp6_S_contig4_11368_1, Ecto_sp6_S_contig83_17544_1, Ecto_sp6_S_contig76_16675_1, Ecto_sp6_S_contig101_801_1, Ecto_sp6_S_contig37_10711_1, Ecto_sp6_S_contig22_6775_1, Ecto_sp6_S_contig18_5250_1, Ecto_sp6_S_contig12_2113_1, Ecto_sp6_S_contig98_18786_1, Ecto_sp6_S_contig82_17417_1, Ecto_sp6_S_contig10_622_1, Ecto_sp6_S_contig113_1609_1, Ecto_sp6_S_contig10_620_1, Ecto_sp6_S_contig117_1832_1, Ecto_sp6_S_contig15_4135_1, Ecto_sp6_S_contig46_12631_1, Ecto_sp6_S_contig11_1354_1, Ecto_sp6_S_contig15_4002_1, Ecto_sp6_S_contig15_4061_1, Ecto_sp6_S_contig99_18818_1, Ecto_sp6_S_contig113_1627_1, Ecto_sp6_S_contig42_12099_1, Ecto_sp6_S_contig133_3189_1, Ecto_sp6_S_contig133_3162_1, Ecto_sp6_S_contig15_4095_1, Ecto_sp6_S_contig152_4247_1, Ecto_sp6_S_contig115_1693_1, Ecto_sp6_S_contig62_15036_1, Ecto_sp6_S_contig10_599_1, Ecto_sp6_S_contig20_6209_1, Ecto_sp6_S_contig86_17729_1, Ecto_sp6_S_contig48_12946_1, Ecto_sp6_S_contig40_11736_1, Ecto_sp6_S_contig86_17717_1, Ecto_sp6_S_contig113_1624_1, Ecto_sp6_S_contig72_16399_1, Ecto_sp6_S_contig47_12726_1, Ecto_sp6_S_contig4_11353_1, Ecto_sp6_S_contig379_10849_1, Ecto_sp6_S_contig108_1155_1, Ecto_sp6_S_contig120_2259_1, Ecto_sp6_S_contig72_16398_1, Ecto_sp6_S_contig67_15565_1, Ecto_sp6_S_contig379_10851_1, Ecto_sp6_S_contig108_1145_1, Ecto_sp6_S_contig45_12552_1, Ecto_sp6_S_contig53_13795_1, Ecto_sp6_S_contig33_9970_1, Ecto_sp6_S_contig21_6509_1, Ecto_sp6_S_contig71_16287_1, Ecto_sp6_S_contig71_16286_1, Ecto_sp6_S_contig29_8547_1, Ecto_sp6_S_contig46_12630_1, Ecto_sp6_S_contig133_3199_1, Ecto_sp6_S_contig133_3021_1